Exchange/demand reaction in Streptococcus intermedius F0395
Subsystem of AGORA2 Streptococcus intermedius F0395, a genome-scale metabolic model of Streptococcus intermedius F0395, version 2.01. It holds 152 reactions and 119 genes.

- ATP + H2O -> ADP + H+ + phosphate in the cytosol. Demand for ATP, Cytosolic, no gene assigned. MetaNetX MNXR892.
- -> DNA replication in the cytosol. DNA replication, encoded by unknown gene and (WP_003069030.1 or HMPREF9682_RS02430) and HMPREF9682_RS01585 and HMPREF9682_RS00445 and HMPREF9682_RS02365 and (HMPREF9682_RS02515 or WP_003069065.1) and (WP_003069805.1 or WP_003069803.1 or HMPREF9682_RS04385) and (HMPREF9682_RS02745 or WP_003069163.1 or WP_003069321.1) and HMPREF9682_RS04665 and unknown gene and HMPREF9682_RS02830 and HMPREF9682_RS04935 and unknown genes and HMPREF9682_RS03670 and HMPREF9682_RS03990 and HMPREF9682_RS00245 and HMPREF9682_RS02385 and (WP_003070740.1 or HMPREF9682_RS07235 or WP_003030533.1) and unknown gene and (WP_003068163.1 or HMPREF9682_RS00250) and HMPREF9682_RS03435 and HMPREF9682_RS00135.
- -> Protein biosynthesis in the cytosol. Protein biosynthesis, encoded by HMPREF9682_RS08500 and HMPREF9682_RS09195 and HMPREF9682_RS03480 and HMPREF9682_RS02205 and HMPREF9682_RS08520 and HMPREF9682_RS05085 and HMPREF9682_RS06520 and HMPREF9682_RS04685 and HMPREF9682_RS08465 and HMPREF9682_RS05800 and HMPREF9682_RS08505 and HMPREF9682_RS07230 and HMPREF9682_RS02815 and HMPREF9682_RS08495 and HMPREF9682_RS08545 and HMPREF9682_RS08440 and HMPREF9682_RS08540 and HMPREF9682_RS06020 and HMPREF9682_RS08550 and HMPREF9682_RS07025 and HMPREF9682_RS07665 and HMPREF9682_RS08895 and HMPREF9682_RS07660 and HMPREF9682_RS08965 and HMPREF9682_RS08475 and HMPREF9682_RS02755 and HMPREF9682_RS08530 and HMPREF9682_RS08510 and (HMPREF9682_RS06030 or HMPREF9682_RS08955) and HMPREF9682_RS06515 and HMPREF9682_RS05255 and HMPREF9682_RS04495 and HMPREF9682_RS05640 and HMPREF9682_RS04095 and HMPREF9682_RS08430 and HMPREF9682_RS07240 and HMPREF9682_RS01900 and HMPREF9682_RS08515 and HMPREF9682_RS01155 and HMPREF9682_RS08975 and HMPREF9682_RS01790 and HMPREF9682_RS03475 and HMPREF9682_RS02160 and HMPREF9682_RS06640 and HMPREF9682_RS06010 and HMPREF9682_RS01795 and HMPREF9682_RS08555 and (HMPREF9682_RS09415 or WP_003071678.1) and unknown gene and HMPREF9682_RS01010 and HMPREF9682_RS08535 and HMPREF9682_RS01910 and HMPREF9682_RS08490 and HMPREF9682_RS06025 and HMPREF9682_RS08480 and HMPREF9682_RS08565 and HMPREF9682_RS05565 and HMPREF9682_RS06550 and HMPREF9682_RS06580 and HMPREF9682_RS08525 and (HMPREF9682_RS05355 or WP_003070241.1) and HMPREF9682_RS02295 and HMPREF9682_RS07735 and HMPREF9682_RS09175 and HMPREF9682_RS07875 and HMPREF9682_RS09290 and HMPREF9682_RS08970 and HMPREF9682_RS01035 and HMPREF9682_RS05645 and HMPREF9682_RS04870 and unknown gene and HMPREF9682_RS07045 and HMPREF9682_RS04105 and HMPREF9682_RS08445 and HMPREF9682_RS08485 and HMPREF9682_RS08470 and HMPREF9682_RS08560.
- -> RNA transcription in the cytosol. RNA transcription, encoded by HMPREF9682_RS05705 and HMPREF9682_RS07015 and HMPREF9682_RS07010 and HMPREF9682_RS08435 and (WP_003071021.1 or HMPREF9682_RS07760) and (WP_003031450.1 or HMPREF9682_RS02740) and HMPREF9682_RS03460 and (HMPREF9682_RS01580 or WP_003068697.1) and HMPREF9682_RS01570 and HMPREF9682_RS04115 and HMPREF9682_RS01565 and unknown genes.
Boundary reactions, cytosol, leaves the system: 2-(Hydroxymethyl)phenol; 4-Hydroxy-benzyl alcohol; 5-deoxyribose; 5-Methylthio-D-ribose; Hydroquinone; Sodium; teichuronic acid (GlcA + GalNac, 45 repeating unit).
Boundary reactions, cytosol, both ways: 4,5-dihydroxy-2,3-pentanedione; Produced biomass; Peptidoglycan polymer (n-1 subunits).
Boundary reactions, extracellular space, both ways: meso-2,6-Diaminoheptanedioate; 2-Demethylmenaquinone 8; 4-Aminobenzoate; 4-Amino-5-hydroxymethyl-2-methylpyrimidine; 7-Aminoclonazepam; chenodeoxycholate; Acetate; Acetaldehyde; N-acetyl-D-glucosamine; (R)-Acetoin; Adenine; Adenosylcobalamin; L-alanine; L-alanyl-L-aspartate; L-alanyl-L-glutamine; L-alanyl-L-glutamate; L-alanylglycine; L-alanyl-L-histidine; L-alanyl-L-leucine; L-alanyl-L-threonine; 7-Amino Nitrozepam; L-arabinose; Arbutin; L-arginine; L-asparagine; L-aspartate; Biotin; calcium(2+); Cadmium; cellobiose; L-cysteinylglycine; Chloramphenicol; Choline; Chloride; Carbon dioxide; Co2+; Cu2+; L-cysteine; Clonazepam; deoxycholic acid; Gemcitabine; 2,2-Difluorodeoxyuridine; glycochenodeoxycholate; Ethanol; Fe2+; Fe3+; Folate; Formate; D-Fructose; Fumarate; galactitol; D-Glucosamine; D-glucose; L-glutamine; L-glutamate; Glycine; Glycyl-L-asparagine; Glycyl-L-aspartate; glycine betaine; Glycerol; Gly-Cys; Glycyl-L-glutamine; Glycyl-L-glutamate; Glycylleucine; Glycyl-L-methionine; Glycylphenylalanine; Glycylproline; Glycyl-L-tyrosine; proton; Water; Hydrogen sulfide; Hg2+; L-histidine; Hypoxanthine; L-isoleucine; potassium; Kestose (2 fru, 1 glc inulin-type fructo-oligosaccharide); Kestopentaose (4 fru, 1 glc inulin-type fructo-oligosaccharide); Kestotetraose (3 fru, 1 glc inulin-type fructo-oligosaccharide); L-lactate; Lactose; L-leucine; L-lysine; Maltose; Maltohexaose; maltotriose; D-Mannose; D-Methionine; L-methionine; L-methionyl-L-alanine; L-methionine-R-sulfoxide; L-Methionine Sulfoxide; magnesium; Mn2+; D-Mannitol; Menaquinone 7; Menaquinone 8; Sodium; Nicotinate; Nicotinamide; Nitrosochloramphenicol; Ammonium; Nitrazepam, Benzalin, Neozepam; O2; Ornithine; Lead; L-phenylalanine; Protoheme; hydrogenphosphate; (R)-Pantothenate; L-proline; Putrescine; pullulan (n=1200 repeat units, alpha-1,4 and alph-1,6 bounds); Pyridoxine; Ubiquinone-8; Riboflavin; Salicin; D-glucitol; L-serine; Siroheme; sulfate; Spermidine; Succinate; Sucrose; Taurine; taurochenodeoxycholate; Taurodeoxycholic acid; Thiamin; L-threonine; trimethylamine; Trehalose; L-tryptophan; L-tyrosine; uracil; Urea; L-valine; Xanthine; Zinc.